Pathway: Metabolic pathways - Dechloromonas aromatica (part 8 of 8)
KEGG pathway dar01100
Organism: Dechloromonas aromatica (Prokaryotes > Bacteria > Betaproteobacteria > Dechloromonas)
Derived from the reference map by orthology, which does not show that the pathway is active here.

## Further reactions
  5-Hydroxy-N-formylkynurenine <=> 5-Hydroxykynurenine. 5-Hydroxy-N-formylkynurenine + H2O <=> 5-Hydroxykynurenine + Formate (R04911, EC 3.5.1.9). Catalysed by arylformamidase: Daro_3444.
  3,4-Dihydroxymandelaldehyde <=> 3,4-Dihydroxyphenylethyleneglycol. 3,4-Dihydroxyphenylethyleneglycol + NAD+ <=> 3,4-Dihydroxymandelaldehyde + NADH + H+ (R04880, EC 1.1.1.1). Catalysed by alcohol dehydrogenase: Daro_1348.
  Creatinine <=> Creatine. Creatinine + H2O <=> Creatine (R01884, EC 3.5.2.10). Catalysed by creatinine amidohydrolase: Daro_0078.
  sn-Glycerol 3-phosphate <=> Glycerone phosphate. sn-Glycerol 3-phosphate + NAD+ <=> Glycerone phosphate + NADH + H+ (R00842, EC 1.1.1.94). Catalysed by glycerol-3-phosphate dehydrogenase (NAD(P)+): Daro_0615.
  sn-Glycerol 3-phosphate <=> Glycerone phosphate. sn-Glycerol 3-phosphate + NADP+ <=> Glycerone phosphate + NADPH + H+ (R00844, EC 1.1.1.94). Catalysed by glycerol-3-phosphate dehydrogenase (NAD(P)+): Daro_0615.
  sn-Glycerol 3-phosphate <=> Glycerol. ATP + Glycerol <=> ADP + sn-Glycerol 3-phosphate (R00847, EC 2.7.1.30). Catalysed by glycerol kinase: Daro_1922.
  sn-Glycerol 3-phosphate <=> Glycerone phosphate. sn-Glycerol 3-phosphate + FAD <=> Glycerone phosphate + FADH2 (R00848, EC 1.1.5.3). Catalysed by glycerol-3-phosphate dehydrogenase: Daro_1921.
  sn-Glycerol 3-phosphate <=> 1-Acyl-sn-glycerol 3-phosphate. Acyl phosphate + sn-Glycerol 3-phosphate <=> 1-Acyl-sn-glycerol 3-phosphate + Orthophosphate (R12241, EC 2.3.1.275). Catalysed by acyl phosphate:glycerol-3-phosphate acyltransferase: Daro_0533.
  1-Organyl-2-lyso-sn-glycero-3-phosphocholine <=> 1-Radyl-2-acyl-sn-glycero-3-phosphocholine. 1-Radyl-2-acyl-sn-glycero-3-phosphocholine + H2O <=> 1-Organyl-2-lyso-sn-glycero-3-phosphocholine + Carboxylate (R07387, EC 3.1.1.4). Catalysed by phospholipase A1/A2: Daro_2090.
  1,2-Diacyl-sn-glycerol <=> Phosphatidate. ATP + 1,2-Diacyl-sn-glycerol <=> ADP + Phosphatidate (R02240, EC 2.7.1.107). Catalysed by diacylglycerol kinase (ATP): Daro_0472, Daro_3544.
  1,2-Diacyl-sn-glycerol <=> 1,2-Diacyl-3-alpha-D-glucosyl-sn-glycerol. UDP-glucose + 1,2-Diacyl-sn-glycerol <=> UDP + 1,2-Diacyl-3-alpha-D-glucosyl-sn-glycerol (R10850, EC 2.4.1.337). Catalysed by 1,2-diacylglycerol 3-alpha-glucosyltransferase: Daro_3547.
  Phosphatidylethanolamine <=> Phosphatidate. Phosphatidylethanolamine + H2O <=> Ethanolamine + Phosphatidate (R02051, EC 3.1.4.4). Catalysed by phospholipase D1/2: Daro_0392, Daro_0396.
  CDP-diacylglycerol <=> Phosphatidylglycerophosphate. CDP-diacylglycerol + sn-Glycerol 3-phosphate <=> CMP + Phosphatidylglycerophosphate (R01801, EC 2.7.8.5). Catalysed by CDP-diacylglycerol---glycerol-3-phosphate 3-phosphatidyltransferase: Daro_2039.
  Phosphatidylglycerophosphate <=> Phosphatidylglycerol. Phosphatidylglycerophosphate + H2O <=> Phosphatidylglycerol + Orthophosphate (R02029, EC 3.1.3.27). Catalysed by phosphatidylglycerophosphatase A: Daro_3741.
  Cardiolipin <=> Phosphatidylglycerol. 2 Phosphatidylglycerol <=> Cardiolipin + Glycerol (R07390, EC 2.7.8.-). Catalysed by cardiolipin synthase A/B: Daro_2081, Daro_3768.
  D-Glucose 6-phosphate <=> D-Glucose. ATP + D-Glucose <=> ADP + D-Glucose 6-phosphate (R00299, EC 2.7.1.2). Catalysed by glucokinase: Daro_0592.
  D-Glucose 6-phosphate <=> D-Fructose 6-phosphate (R00771, EC 5.3.1.9). Catalysed by glucose-6-phosphate isomerase: Daro_0581.
  D-Ornithine <=> 5-Amino-2-oxopentanoic acid. D-Ornithine + 2-Oxo acid <=> 5-Amino-2-oxopentanoic acid + D-Amino acid (R02459, EC 2.6.1.21). Catalysed by D-alanine transaminase: Daro_0290.
  Cys-Gly <=> Glycine + L-Cysteine. Cys-Gly + H2O <=> L-Cysteine + Glycine (R00899, EC 3.4.11.1, 3.4.11.2, 3.4.13.-). Catalysed by leucyl aminopeptidase: Daro_2961, Daro_3082; aminopeptidase N: Daro_3676; dipeptidase D: Daro_1720.
  Glutathione <=> R-S-Glutathione. RX + Glutathione <=> Halide + R-S-Glutathione (R03522, EC 2.5.1.18). Catalysed by glutathione S-transferase: Daro_1382.
  R-S-Cysteinylglycine <=> S-Substituted L-cysteine. R-S-Cysteinylglycine + H2O <=> S-Substituted L-cysteine + Glycine (R04951, EC 3.4.11.1, 3.4.11.2, 3.4.13.-). Catalysed by leucyl aminopeptidase: Daro_2961, Daro_3082; aminopeptidase N: Daro_3676; dipeptidase D: Daro_1720.
  Glutathione disulfide <=> Glutathione. Hydrogen peroxide + 2 Glutathione <=> Glutathione disulfide + 2 H2O (R00274, EC 1.11.1.9). Catalysed by glutathione peroxidase: Daro_0488, Daro_1090.
  L-Fuculose 1-phosphate <=> Glycerone phosphate. L-Fuculose 1-phosphate <=> Glycerone phosphate + (S)-Lactaldehyde (R02262, EC 4.1.2.17). Catalysed by L-fuculose-phosphate aldolase: Daro_3336.
  Nitroalkane <=> Nitrite. Ethylnitronate + Oxygen + Reduced FMN <=> Acetaldehyde + Nitrite + FMN + H2O (R00025, EC 1.13.12.16). Catalysed by nitronate monooxygenase: Daro_1554, Daro_2873, Daro_3243.
  Peptide <=> L-Proline. Peptide + H2O <=> L-Proline + Peptide (R00135, EC 3.4.11.5). Catalysed by proline iminopeptidase: Daro_1031, Daro_1698.
  L-Asparagine <=> L-Aspartate. ATP + L-Aspartate + L-Glutamine + H2O <=> AMP + Diphosphate + L-Asparagine + L-Glutamate (R00578, EC 6.3.5.4). Catalysed by asparagine synthase (glutamine-hydrolysing): Daro_1275, Daro_2408, Daro_2428.
  ITP <=> IMP. ITP + H2O <=> IMP + Diphosphate (R00720, EC 3.6.1.66). Catalysed by XTP/dITP diphosphohydrolase: Daro_3852.
  ITP <=> IDP. ATP + IDP <=> ADP + ITP (R00722, EC 2.7.4.6). Catalysed by nucleoside-diphosphate kinase: Daro_2989.
  Ethanol <=> Acetaldehyde. Ethanol + NAD+ <=> Acetaldehyde + NADH + H+ (R00754, EC 1.1.1.1). Catalysed by alcohol dehydrogenase: Daro_1348.
  ADP-ribose <=> D-Ribose 5-phosphate. ADP-ribose + H2O <=> AMP + D-Ribose 5-phosphate (R01054, EC 3.6.1.13, 3.6.1.-). Catalysed by ADP-ribose diphosphatase: Daro_0963.
  Butanal <=> Butanoyl-CoA. Butanal + CoA + NAD+ <=> Butanoyl-CoA + NADH + H+ (R01172, EC 1.2.1.10, 1.2.1.87). Catalysed by acetaldehyde dehydrogenase: Daro_3239; acetaldehyde/propanal dehydrogenase: Daro_0906, Daro_1355, Daro_3783, Daro_3807.
  O-Acetyl-L-homoserine <=> L-Homocysteine. O-Acetyl-L-homoserine + Hydrogen sulfide <=> L-Homocysteine + Acetate (R01287, EC 2.5.1.49). Catalysed by O-acetylhomoserine (thiol)-lyase: Daro_2851.
  Acyl-[acyl-carrier protein] <=> trans-2,3-Dehydroacyl-[acyl-carrier protein]. Acyl-[acyl-carrier protein] + NADP+ <=> trans-2,3-Dehydroacyl-[acyl-carrier protein] + NADPH + H+ (R01404, EC 1.3.1.10). Catalysed by enoyl-[acyl-carrier protein] reductase I: Daro_0978, Daro_1935.
  Cob(I)alamin <=> Cobamide coenzyme. ATP + Cob(I)alamin <=> Triphosphate + Cobamide coenzyme (R01492, EC 2.5.1.17). Catalysed by cob(I)alamin adenosyltransferase: Daro_3318; cob(I)alamin adenosyltransferase: Daro_4033.
  Deoxycytidine <=> dCMP. dCMP + H2O <=> Deoxycytidine + Orthophosphate (R01664, EC 3.1.3.5). Catalysed by 5'/3'-nucleotidase: Daro_2524.
  (R)-S-Lactoylglutathione <=> (R)-Lactate. (R)-S-Lactoylglutathione + H2O <=> Glutathione + (R)-Lactate (R01736, EC 3.1.2.6). Catalysed by hydroxyacylglutathione hydrolase: Daro_0841, Daro_1595.
  O-Acetyl-L-homoserine <=> L-Homoserine. Acetyl-CoA + L-Homoserine <=> CoA + O-Acetyl-L-homoserine (R01776, EC 2.3.1.31). Catalysed by homoserine O-acetyltransferase/O-succinyltransferase: Daro_0130.
  O-Acetyl-L-homoserine <=> L-Homocysteine. O-Acetyl-L-homoserine + Thiosulfate + Thioredoxin + H+ <=> L-Homocysteine + Sulfite + Thioredoxin disulfide + Acetate (R02026). Catalysed by O-acetylhomoserine (thiol)-lyase: Daro_2851.
  Arachidonate <=> Phosphatidylcholine. Phosphatidylcholine + H2O <=> 1-Acyl-sn-glycero-3-phosphocholine + Arachidonate (R01317, EC 3.1.1.4). Catalysed by phospholipase A1/A2: Daro_2090.
  Nicotinamide-beta-riboside <=> Nicotinamide D-ribonucleotide. Nicotinamide D-ribonucleotide + H2O <=> Nicotinamide-beta-riboside + Orthophosphate (R02323, EC 3.1.3.5). Catalysed by 5'/3'-nucleotidase: Daro_2524.
  Nicotinamide D-ribonucleotide <=> NAD+. NAD+ + H2O <=> AMP + Nicotinamide D-ribonucleotide (R00103, EC 3.6.1.22). Catalysed by NAD+ diphosphatase: Daro_1074.
  Nicotinamide D-ribonucleotide <=> NAD+. ATP + Nicotinamide D-ribonucleotide <=> Diphosphate + NAD+ (R00137, EC 2.7.7.18). Catalysed by nicotinate-nucleotide adenylyltransferase: Daro_0169.
  Nicotinamide D-ribonucleotide <=> Nicotinate D-ribonucleotide. Nicotinamide D-ribonucleotide + H2O <=> Nicotinate D-ribonucleotide + Ammonia (R02322, EC 3.5.1.42). Catalysed by nicotinamide-nucleotide amidase: Daro_3874.
  Deoxyuridine <=> dUMP. dUMP + H2O <=> Deoxyuridine + Orthophosphate (R02102, EC 3.1.3.5). Catalysed by 5'/3'-nucleotidase: Daro_2524.
  (R)-S-Lactoylglutathione <=> Methylglyoxal. (R)-S-Lactoylglutathione <=> Glutathione + Methylglyoxal (R02530, EC 4.4.1.5). Catalysed by lactoylglutathione lyase: Daro_0300, Daro_3539.
  beta-D-Fructose 6-phosphate <=> alpha-D-Glucose 6-phosphate. alpha-D-Glucose 6-phosphate <=> beta-D-Fructose 6-phosphate (R02740, EC 5.3.1.9). Catalysed by glucose-6-phosphate isomerase: Daro_0581.
  3-Oxoacyl-[acyl-carrier protein] <=> (3R)-3-Hydroxyacyl-[acyl-carrier protein]. (3R)-3-Hydroxyacyl-[acyl-carrier protein] + NADP+ <=> 3-Oxoacyl-[acyl-carrier protein] + NADPH + H+ (R02767, EC 1.1.1.100). Catalysed by 3-oxoacyl-[acyl-carrier protein] reductase: Daro_2017, Daro_4188.
  (3R)-3-Hydroxyacyl-[acyl-carrier protein] <=> trans-2,3-Dehydroacyl-[acyl-carrier protein]. (3R)-3-Hydroxyacyl-[acyl-carrier protein] <=> trans-2,3-Dehydroacyl-[acyl-carrier protein] + H2O (R10208, EC 4.2.1.59). Catalysed by 3-hydroxyacyl-[acyl-carrier-protein] dehydratase: Daro_1753, Daro_4174.
  UDP-N-acetylmuramoyl-L-alanine <=> UDP-N-acetylmuramoyl-L-alanyl-D-glutamate. ATP + UDP-N-acetylmuramoyl-L-alanine + D-Glutamate <=> ADP + Orthophosphate + UDP-N-acetylmuramoyl-L-alanyl-D-glutamate (R02783, EC 6.3.2.9). Catalysed by UDP-N-acetylmuramoylalanine--D-glutamate ligase: Daro_3500.
  UDP-N-acetylmuramoyl-L-alanyl-gamma-D-glutamyl-L-lysine <=> UDPMurNAc(oyl-L-Ala-D-gamma-Glu-L-Lys-D-Ala-D-Ala). ATP + UDP-N-acetylmuramoyl-L-alanyl-gamma-D-glutamyl-L-lysine + D-Alanyl-D-alanine <=> ADP + Orthophosphate + UDPMurNAc(oyl-L-Ala-D-gamma-Glu-L-Lys-D-Ala-D-Ala) (R04573, EC 6.3.2.10). Catalysed by UDP-N-acetylmuramoyl-tripeptide--D-alanyl-D-alanine ligase: Daro_3502.
  UDPMurNAc(oyl-L-Ala-D-gamma-Glu-L-Lys-D-Ala-D-Ala) <=> MurAc(oyl-L-Ala-D-gamma-Glu-L-Lys-D-Ala-D-Ala)-diphospho-undecaprenol. UDPMurNAc(oyl-L-Ala-D-gamma-Glu-L-Lys-D-Ala-D-Ala) + di-trans,poly-cis-Undecaprenyl phosphate <=> UMP + MurAc(oyl-L-Ala-D-gamma-Glu-L-Lys-D-Ala-D-Ala)-diphospho-undecaprenol (R05629, EC 2.7.8.13). Catalysed by phospho-N-acetylmuramoyl-pentapeptide-transferase: Daro_3501.
  MurAc(oyl-L-Ala-D-gamma-Glu-L-Lys-D-Ala-D-Ala)-diphospho-undecaprenol <=> Undecaprenyl-diphospho-N-acetylmuramoyl-(N-acetylglucosamine)-L-alanyl-gamma-D-glutamyl-L-lysyl-D-alanyl-D-alanine. MurAc(oyl-L-Ala-D-gamma-Glu-L-Lys-D-Ala-D-Ala)-diphospho-undecaprenol + UDP-N-acetyl-alpha-D-glucosamine <=> Undecaprenyl-diphospho-N-acetylmuramoyl-(N-acetylglucosamine)-L-alanyl-gamma-D-glutamyl-L-lysyl-D-alanyl-D-alanine + UDP (R05662, EC 2.4.1.227). Catalysed by UDP-N-acetylglucosamine--N-acetylmuramyl-(pentapeptide) pyrophosphoryl-undecaprenol N-acetylglucosamine transferase: Daro_3498.
  XTP <=> Xanthosine 5'-phosphate. XTP + H2O <=> Xanthosine 5'-phosphate + Diphosphate (R02720, EC 3.6.1.66). Catalysed by XTP/dITP diphosphohydrolase: Daro_3852.
  Pantetheine <=> Pantetheine 4'-phosphate. ATP + Pantetheine <=> ADP + Pantetheine 4'-phosphate (R02971, EC 2.7.1.33). Catalysed by type III pantothenate kinase: Daro_3756.
  UDP-N-acetylmuramoyl-L-alanine <=> UDP-N-acetylmuramate. ATP + UDP-N-acetylmuramate + L-Alanine <=> ADP + Orthophosphate + UDP-N-acetylmuramoyl-L-alanine (R03193, EC 6.3.2.8). Catalysed by UDP-N-acetylmuramate--alanine ligase: Daro_3497.
  3-(2,3-Dihydroxyphenyl)propanoate <=> 2-Hydroxy-6-oxonona-2,4-diene-1,9-dioate. 3-(2,3-Dihydroxyphenyl)propanoate + Oxygen <=> 2-Hydroxy-6-oxonona-2,4-diene-1,9-dioate (R04376, EC 1.13.11.16). Catalysed by 2,3-dihydroxyphenylpropionate 1,2-dioxygenase: Daro_0901, Daro_1353.
  2-Carboxy-2,5-dihydro-5-oxofuran-2-acetate <=> 2-Oxo-2,3-dihydrofuran-5-acetate. 2-Carboxy-2,5-dihydro-5-oxofuran-2-acetate <=> 2-Oxo-2,3-dihydrofuran-5-acetate + CO2 (R03470, EC 4.1.1.44). Catalysed by 4-carboxymuconolactone decarboxylase: Daro_2931.
  3'-AMP <=> Adenosine. 3'-AMP + H2O <=> Adenosine + Orthophosphate (R01562, EC 3.1.3.6). Catalysed by 5'/3'-nucleotidase: Daro_2524.
  3'-UMP <=> Uridine. 3'-UMP + H2O <=> Uridine + Orthophosphate (R01877, EC 3.1.3.6). Catalysed by 5'/3'-nucleotidase: Daro_2524.
  Cyanate <=> Carbamate. Cyanate + H+ + HCO3- <=> CO2 + Carbamate (R03546, EC 4.2.1.104). Catalysed by cyanate lyase: Daro_1442.
  Carbamate <=> Carbamoyl phosphate. ATP + Carbamate <=> ADP + Carbamoyl phosphate (R01395, EC 6.3.5.5). Catalysed by carbamoyl-phosphate synthase large subunit: Daro_0939; carbamoyl-phosphate synthase small subunit: Daro_0938.
  Hydrogen selenide <=> Selenophosphoric acid. ATP + Hydrogen selenide + H2O <=> AMP + Selenophosphoric acid + Orthophosphate (R03595, EC 2.7.9.3). Catalysed by selenide, water dikinase: Daro_1054.
  Selenophosphoric acid <=> L-Selenocysteinyl-tRNA(Sec). L-Seryl-tRNA(Sec) + Selenophosphoric acid <=> L-Selenocysteinyl-tRNA(Sec) + Orthophosphate (R08219, EC 2.9.1.1). Catalysed by L-seryl-tRNA(Ser) seleniumtransferase: Daro_1814.
  Linoleate <=> Phosphatidylcholine. Phosphatidylcholine + H2O <=> 1-Acyl-sn-glycero-3-phosphocholine + Linoleate (R07064, EC 3.1.1.4). Catalysed by phospholipase A1/A2: Daro_2090.
  Glutaminyl-tRNA <=> L-Glutamine. ATP + L-Glutamine + tRNA(Gln) <=> AMP + Diphosphate + Glutaminyl-tRNA (R03652, EC 6.1.1.18). Catalysed by glutaminyl-tRNA synthetase: Daro_3447.
  Phylloquinone <=> Phylloquinol. Phylloquinone + NADH + H+ <=> Phylloquinol + NAD+ (R03816, EC 1.6.5.2). Catalysed by NAD(P)H dehydrogenase (quinone): Daro_0554, Daro_3069.
  Glutaminyl-tRNA <=> L-Glutamyl-tRNA(Gln). Glutaminyl-tRNA + L-Glutamate + Orthophosphate + ADP <=> L-Glutamyl-tRNA(Gln) + L-Glutamine + ATP + H2O (R03905, EC 6.3.5.7). Catalysed by aspartyl-tRNA(Asn)/glutamyl-tRNA(Gln) amidotransferase subunit A: Daro_0118; aspartyl-tRNA(Asn)/glutamyl-tRNA(Gln) amidotransferase subunit B: Daro_0120; aspartyl-tRNA(Asn)/glutamyl-tRNA(Gln) amidotransferase subunit C: Daro_0117.
  3'-CMP <=> Cytidine. 3'-CMP + H2O <=> Cytidine + Orthophosphate (R02370, EC 3.1.3.6). Catalysed by 5'/3'-nucleotidase: Daro_2524.
  3-Hydroxyisovaleryl-CoA <=> 3-Methylcrotonyl-CoA. 3-Hydroxyisovaleryl-CoA <=> 3-Methylcrotonyl-CoA + H2O (R04137, EC 4.2.1.17). Catalysed by enoyl-CoA hydratase: Daro_0176, Daro_0382, Daro_3320; 3-hydroxyacyl-CoA dehydrogenase / enoyl-CoA hydratase / 3-hydroxybutyryl-CoA epimerase: Daro_1547; 3-hydroxyacyl-CoA dehydrogenase / enoyl-CoA hydratase / 3-hydroxybutyryl-CoA epimerase / enoyl-CoA isomerase: Daro_2350.
  (2S,3S)-3-Hydroxy-2-methylbutanoyl-CoA <=> 2-Methylacetoacetyl-CoA. (2S,3S)-3-Hydroxy-2-methylbutanoyl-CoA + NAD+ <=> 2-Methylacetoacetyl-CoA + NADH + H+ (R04203, EC 1.1.1.35). Catalysed by 3-hydroxyacyl-CoA dehydrogenase / enoyl-CoA hydratase / 3-hydroxybutyryl-CoA epimerase: Daro_1547; 3-hydroxyacyl-CoA dehydrogenase / enoyl-CoA hydratase / 3-hydroxybutyryl-CoA epimerase / enoyl-CoA isomerase: Daro_2350.
  (2S,3S)-3-Hydroxy-2-methylbutanoyl-CoA <=> 2-Methylbut-2-enoyl-CoA. (2S,3S)-3-Hydroxy-2-methylbutanoyl-CoA <=> 2-Methylbut-2-enoyl-CoA + H2O (R04204, EC 4.2.1.17). Catalysed by enoyl-CoA hydratase: Daro_0176, Daro_0382, Daro_3320; 3-hydroxyacyl-CoA dehydrogenase / enoyl-CoA hydratase / 3-hydroxybutyryl-CoA epimerase: Daro_1547; 3-hydroxyacyl-CoA dehydrogenase / enoyl-CoA hydratase / 3-hydroxybutyryl-CoA epimerase / enoyl-CoA isomerase: Daro_2350.
  2-Methylbut-2-enoyl-CoA <=> (S)-2-Methylbutanoyl-CoA. (S)-2-Methylbutanoyl-CoA + Acceptor <=> 2-Methylbut-2-enoyl-CoA + Reduced acceptor (R03172, EC 1.3.8.1, 1.3.8.7). Catalysed by butyryl-CoA dehydrogenase: Daro_0096; acyl-CoA dehydrogenase: Daro_2353.
  O-1-Alk-1-enyl-2-acyl-sn-glycero-3-phosphoethanolamine <=> 2-Acyl-1-(1-alkenyl)-sn-glycero-3-phosphate. O-1-Alk-1-enyl-2-acyl-sn-glycero-3-phosphoethanolamine + H2O <=> 2-Acyl-1-(1-alkenyl)-sn-glycero-3-phosphate + Ethanolamine (R07385, EC 3.1.4.4). Catalysed by phospholipase D1/2: Daro_0392, Daro_0396.
  L-Selenocystathionine <=> Selenohomocysteine. L-Selenocystathionine + H2O <=> Selenohomocysteine + Ammonia + Pyruvate (R04941, EC 4.4.1.13). Catalysed by cysteine-S-conjugate beta-lyase: Daro_4129.
  Selenohomocysteine <=> L-Selenomethionine. Selenohomocysteine + 5-Methyltetrahydropteroyltri-L-glutamate <=> L-Selenomethionine + Tetrahydropteroyltri-L-glutamate (R09365, EC 2.1.1.13). Catalysed by 5-methyltetrahydrofolate--homocysteine methyltransferase: Daro_0046.
  L-Selenomethionine <=> Selenomethionyl-tRNA(Met). ATP + L-Selenomethionine + tRNA(Met) <=> AMP + Diphosphate + Selenomethionyl-tRNA(Met) (R04773, EC 6.1.1.10). Catalysed by methionyl-tRNA synthetase: Daro_0574.
  Guanosine 3'-phosphate <=> Guanosine. Guanosine 3'-phosphate + H2O <=> Guanosine + Orthophosphate (R02148, EC 3.1.3.6). Catalysed by 5'/3'-nucleotidase: Daro_2524.
  Ethanol <=> Acetaldehyde. Ethanol + 2 Ferricytochrome c <=> 2 Ferrocytochrome c + Acetaldehyde + 2 H+ (R05198, EC 1.1.2.8). Catalysed by alcohol dehydrogenase (cytochrome c): Daro_1023.
  trans-3-Chloroallyl aldehyde <=> trans-3-Chloro-2-propene-1-ol. trans-3-Chloro-2-propene-1-ol + NAD+ <=> trans-3-Chloroallyl aldehyde + NADH + H+ (R05233, EC 1.1.1.1). Catalysed by alcohol dehydrogenase: Daro_1348.
  cis-3-Chloroallyl aldehyde <=> cis-3-Chloro-2-propene-1-ol. cis-3-Chloro-2-propene-1-ol + NAD+ <=> cis-3-Chloroallyl aldehyde + NADH + H+ (R05234, EC 1.1.1.1). Catalysed by alcohol dehydrogenase: Daro_1348.
  Chloroacetaldehyde <=> 2-Chloroethanol. 2-Chloroethanol + 2 Ferricytochrome c <=> Chloroacetaldehyde + 2 Ferrocytochrome c + 2 H+ (R05285, EC 1.1.2.8). Catalysed by alcohol dehydrogenase (cytochrome c): Daro_1023.
  Chloroacetic acid <=> Glycolate. Chloroacetic acid + H2O <=> Glycolate + Hydrochloric acid (R05287, EC 3.8.1.3). Catalysed by haloacetate dehalogenase: Daro_3835.
  cis-2-Chloro-4-carboxymethylenebut-2-en-1,4-olide <=> 2-Chloromaleylacetate. cis-2-Chloro-4-carboxymethylenebut-2-en-1,4-olide + H2O <=> 2-Chloromaleylacetate (R05511, EC 3.1.1.45). Catalysed by carboxymethylenebutenolidase: Daro_0181.
  4-Chlorophenol <=> 4-Chlorocatechol. 4-Chlorophenol + Oxygen + NADPH + H+ <=> 4-Chlorocatechol + NADP+ + H2O (R05441, EC 1.14.13.20). Catalysed by 2,4-dichlorophenol 6-monooxygenase: Daro_0899.
  4-Chlorocatechol <=> 5-Chloro-2-hydroxymuconic semialdehyde. 4-Chlorocatechol + Oxygen <=> 5-Chloro-2-hydroxymuconic semialdehyde (R05406, EC 1.13.11.2). Catalysed by catechol 2,3-dioxygenase: Daro_2776, Daro_3789, Daro_3805.
  Cobalt-precorrin 3 <=> Cobalt-precorrin 4. Cobalt-precorrin 3 + S-Adenosyl-L-methionine <=> Cobalt-precorrin 4 + S-Adenosyl-L-homocysteine (R05809, EC 2.1.1.131). Catalysed by precorrin-3B C17-methyltransferase / cobalt-factor III methyltransferase: Daro_1685.
  1-(1-Alkenyl)-sn-glycero-3-phosphoethanolamine <=> O-1-Alk-1-enyl-2-acyl-sn-glycero-3-phosphoethanolamine. O-1-Alk-1-enyl-2-acyl-sn-glycero-3-phosphoethanolamine + H2O <=> 1-(1-Alkenyl)-sn-glycero-3-phosphoethanolamine + Carboxylate (R07379, EC 3.1.1.4). Catalysed by phospholipase A1/A2: Daro_2090.
  2-Fluorobenzoate <=> 2-Fluorocyclohexadiene-cis,cis-1,2-diol-1-carboxylate. 2-Fluorobenzoate + NADH + H+ + Oxygen <=> 2-Fluorocyclohexadiene-cis,cis-1,2-diol-1-carboxylate + NAD+ (R08100, EC 1.14.12.10). Catalysed by benzoate/toluate 1,2-dioxygenase subunit alpha: Daro_2778; benzoate/toluate 1,2-dioxygenase subunit beta: Daro_2779; benzoate/toluate 1,2-dioxygenase reductase component: Daro_1359, Daro_2780.
  3-Fluorobenzoate <=> 5-Fluorocyclohexadiene-cis,cis-1,2-diol-1-carboxylate. 3-Fluorobenzoate + NADH + H+ + Oxygen <=> 5-Fluorocyclohexadiene-cis,cis-1,2-diol-1-carboxylate + NAD+ (R08109, EC 1.14.12.10). Catalysed by benzoate/toluate 1,2-dioxygenase subunit alpha: Daro_2778; benzoate/toluate 1,2-dioxygenase subunit beta: Daro_2779; benzoate/toluate 1,2-dioxygenase reductase component: Daro_1359, Daro_2780.
  5-Fluorocyclohexadiene-cis,cis-1,2-diol-1-carboxylate <=> 4-Fluorocatechol. 5-Fluorocyclohexadiene-cis,cis-1,2-diol-1-carboxylate + NAD+ <=> 4-Fluorocatechol + NADH + CO2 + H+ (R08112, EC 1.3.1.25). Catalysed by dihydroxycyclohexadiene carboxylate dehydrogenase: Daro_2781.
  4-Fluoromuconolactone <=> 2-Maleylacetate. 4-Fluoromuconolactone + H2O <=> 2-Maleylacetate + Hydrofluoric acid (R08121, EC 3.1.1.45). Catalysed by carboxymethylenebutenolidase: Daro_0181.
  4-Fluorobenzoate <=> 4-Fluorocyclohexadiene-cis,cis-1,2-diol-1-carboxylate. 4-Fluorobenzoate + NADH + H+ + Oxygen <=> 4-Fluorocyclohexadiene-cis,cis-1,2-diol-1-carboxylate + NAD+ (R08110, EC 1.14.12.10). Catalysed by benzoate/toluate 1,2-dioxygenase subunit alpha: Daro_2778; benzoate/toluate 1,2-dioxygenase subunit beta: Daro_2779; benzoate/toluate 1,2-dioxygenase reductase component: Daro_1359, Daro_2780.
  4-Fluorocyclohexadiene-cis,cis-1,2-diol-1-carboxylate <=> 4-Fluorocatechol. 4-Fluorocyclohexadiene-cis,cis-1,2-diol-1-carboxylate + NAD+ <=> 4-Fluorocatechol + NADH + CO2 + H+ (R08113, EC 1.3.1.25). Catalysed by dihydroxycyclohexadiene carboxylate dehydrogenase: Daro_2781.
  (S)-2-Aminobutanoate <=> 2-Oxobutanoate. (S)-2-Aminobutanoate + 2-Oxoglutarate <=> 2-Oxobutanoate + L-Glutamate (R10991, EC 2.6.1.42). Catalysed by branched-chain amino acid aminotransferase: Daro_3294, Daro_4078.
  (S)-2-Aminobutanoate <=> gamma-L-Glutamyl-L-2-aminobutyrate. ATP + L-Glutamate + (S)-2-Aminobutanoate <=> ADP + Orthophosphate + gamma-L-Glutamyl-L-2-aminobutyrate (R10993, EC 6.3.2.2). Catalysed by glutamate---cysteine ligase: Daro_0011.
  gamma-L-Glutamyl-L-2-aminobutyrate <=> Ophthalmate. ATP + gamma-L-Glutamyl-L-2-aminobutyrate + Glycine <=> ADP + Orthophosphate + Ophthalmate (R10994, EC 6.3.2.3). Catalysed by glutathione synthase: Daro_0010.
  H. pylori KDO2-lipid IVA <=> Stearoyl-KDO2-lipid IVA. Octadecanoyl-[acyl-carrier protein] + H. pylori KDO2-lipid IVA <=> Stearoyl-KDO2-lipid IVA + Acyl-carrier protein (R12193, EC 2.3.1.-). Catalysed by Kdo2-lipid IVA lauroyltransferase/acyltransferase: Daro_0189, Daro_0190.
  Acyl-[acyl-carrier protein] <=> Acyl phosphate. Acyl-[acyl-carrier protein] + Orthophosphate <=> Acyl phosphate + Acyl-carrier protein (R12240, EC 2.3.1.274). Catalysed by phosphate acyltransferase: Daro_2014.
  Acyl-[acyl-carrier protein] + Malonyl-[acyl-carrier protein] <=> 3-Oxoacyl-[acyl-carrier protein] + CO2 + Acyl-carrier protein (R02768, EC 2.3.1.179, 2.3.1.41). Catalysed by 3-oxoacyl-[acyl-carrier-protein] synthase I: Daro_2374, Daro_4185; 3-oxoacyl-[acyl-carrier-protein] synthase II: Daro_1172, Daro_2019, Daro_4170.

## Other genes on the map
  Daro_0713: Cytochrome c oxidase cbb3-type, subunit I [K00404; EC 7.1.1.9]
  Daro_0714: Cytochrome C oxidase, mono-heme subunit/FixO [K00405]
  Daro_0716: Cytochrome c oxidase cbb3-type, subunit III [K00406]
  Daro_0715: Cbb3-type cytochrome oxidase component [K00407]
  Daro_0809: Ubiquinol-cytochrome c reductase, iron-sulfur subunit [K00411; EC 7.1.1.8]
  Daro_0810: Cytochrome b/b6, N-terminal:Cytochrome b/b6, C-terminal [K00412]
  Daro_0811: Cytochrome c1 [K00413]
  Daro_4108: ATP synthase F0 subcomplex A subunit [K02108]
  Daro_4110: ATP synthase F0, subunit B [K02109]
  Daro_4109: ATP synthase F0 subcomplex C subunit [K02110]
  Daro_4112: ATP synthase F1 subcomplex alpha subunit [K02111; EC 7.1.2.2, 7.2.2.1]
  Daro_4114: ATP synthase F1 subcomplex beta subunit [K02112; EC 7.1.2.2, 7.2.2.1]
  Daro_4111: ATP synthase F1 subcomplex delta subunit [K02113]
  Daro_4115: ATP synthase F1 subcomplex epsilon subunit [K02114]
  Daro_4113: ATP synthase F1 subcomplex gamma subunit [K02115]
  Daro_1468: Cytochrome c oxidase assembly protein CtaG/Cox11 [K02258]
  Daro_1470: Cytochrome c oxidase, subunit I [K02274; EC 7.1.1.9]
  Daro_1471: Cytochrome c oxidase, subunit II:Cytochrome c, class I:Cytochrome C oxidase subunit II, transmembrane region [K02275; EC 7.1.1.9]
  Daro_0445: putative denitrification protein NorE [K02276; EC 7.1.1.9]
  Daro_1065: putative denitrification protein NorE [K02276; EC 7.1.1.9]
  Daro_1467: cytochrome c oxidase, subunit III [K02276; EC 7.1.1.9]
  Daro_3272: Blue (type 1) copper domain [K02638]
  Daro_3791: Ferredoxin [K02639]
  Daro_3928: Lipopolysaccharide heptosyltransferase I [K02841; EC 2.4.99.23]
  Daro_3296: Lipopolysaccharide heptosyltransferase II [K02843; EC 2.4.99.24]
  Daro_0153: Glycosyl transferase, group 1 [K02844; EC 2.4.1.-]
  Daro_0152: Lipopolysaccharide heptosyltransferase III, putative [K02849; EC 2.4.99.25]
  Daro_3504: peptidoglycan synthetase FtsI [K03587; EC 3.4.16.4]
  Daro_3906: Monofunctional biosynthetic peptidoglycan transglycosylase [K03814; EC 2.4.99.28]
  Daro_0209: Penicillin-binding protein 1A [K05366; EC 2.4.99.28, 3.4.16.4]
  Daro_1016: Penicillin-binding protein 1A [K05366; EC 2.4.99.28, 3.4.16.4]
  Daro_0390: Penicillin-binding protein 1C [K05367; EC 2.4.99.28]
  Daro_0113: cell elongation-specific peptidoglycan D,D-transpeptidase [K05515; EC 3.4.16.4]
  Daro_0291: penicillin-binding protein 6, Serine peptidase, MEROPS family S11 [K07258; EC 3.4.16.4]
  Daro_0423: D-Ala-D-Ala carboxypeptidase PBP3, Serine peptidase, MEROPS family S13 [K07259; EC 3.4.16.4, 3.4.21.-]
  Daro_0304: Cytochrome c, class I [K08738]
  Daro_0692: Cytochrome c, class I [K08738]
  Daro_1006: Cytochrome c, class I [K08738]
  Daro_1022: cytochrome c-552 precursor [K08738]
  Daro_1401: Cytochrome c, class I [K08738]
  Daro_1570: Cytochrome c, class I [K08738]
  Daro_1584: Cytochrome c, class I [K08738]
  Daro_2126: Cytochrome c, class I [K08738]
  Daro_3321: Cytochrome c, class I [K08738]
  Daro_3346: Cytochrome c, class I [K08738]
  Daro_4058: conserved hypothetical protein [K21163]
  Daro_0107: conserved hypothetical protein [K24843]

## Modules complete in this genome
  Valine/isoleucine biosynthesis, pyruvate => valine / 2-oxobutanoate => isoleucine (M00019)
  Cysteine biosynthesis, serine => cysteine (M00021)
  Shikimate pathway, phosphoenolpyruvate + erythrose-4P => chorismate (M00022)
  Tryptophan biosynthesis, chorismate => tryptophan (M00023)
  Phenylalanine biosynthesis, chorismate => phenylpyruvate => phenylalanine (M00024)
  Tyrosine biosynthesis, chorismate => HPP => tyrosine (M00025)
  Tetrahydrofolate biosynthesis, GTP => THF (M00126)
  Histidine biosynthesis, PRPP => histidine (M00026)
  Ornithine biosynthesis, glutamate => ornithine (M00028)
  De novo purine biosynthesis, PRPP + glutamine => IMP (M00048)
  Adenine ribonucleotide biosynthesis, IMP => ADP,ATP (M00049)
  Guanine ribonucleotide biosynthesis, IMP => GDP,GTP (M00050)
  Pyrimidine ribonucleotide biosynthesis, UMP => UDP/UTP,CDP/CTP (M00052)
  Cytochrome c oxidase, cbb3-type (M00156)
  beta-Oxidation, acyl-CoA synthesis (M00086)
  CMP-KDO biosynthesis, ribulose-5P => CMP-KDO (M00063)
  ADP-LDmanHep biosynthesis, sedoheptulose-7P => ADP-LDmanHep (M00064)
  NADH:quinone oxidoreductase, prokaryotes (M00144)
  Succinate dehydrogenase, prokaryotes (M00149)
  Citrate cycle, first carbon oxidation, oxaloacetate => 2-oxoglutarate (M00010)
  Citrate cycle, second carbon oxidation, 2-oxoglutarate => oxaloacetate (M00011)
  Glyoxylate cycle (M00012)
  Glycolysis, core module involving three-carbon compounds (M00002)
  Gluconeogenesis, oxaloacetate => fructose-6P (M00003)
  Pentose phosphate pathway (Pentose phosphate cycle) (M00004)
  PRPP biosynthesis, ribose-5P => PRPP (M00005)
  Pentose phosphate pathway, oxidative phase, glucose-6P => ribulose-5P (M00006)
  Glycolysis (Embden-Meyerhof pathway), glucose => pyruvate (M00001)
  NAD biosynthesis, aspartate => quinolinate => NAD (M00115)
  Ubiquinone biosynthesis, prokaryotes, chorismate (+ polyprenyl-PP) => ubiquinol (M00117)
  Glutathione biosynthesis, glutamate => glutathione (M00118)
  Pantothenate biosynthesis, valine/L-aspartate => pantothenate (M00119)
  Pentose phosphate pathway, non-oxidative phase, fructose-6P => ribose-5P (M00007)
  Citrate cycle (TCA cycle, Krebs cycle) (M00009)
  Proline biosynthesis, glutamate => proline (M00015)
  Lysine biosynthesis, succinyl-DAP pathway, aspartate => lysine (M00016)
  Threonine biosynthesis, aspartate => homoserine => threonine (M00018)
  Coenzyme A biosynthesis, pantothenate => CoA (M00120)
  Heme biosynthesis, plants and bacteria, glutamate => heme (M00121)
  Cobalamin biosynthesis, cobyrinate a,c-diamide => cobalamin (M00122)
  Biotin biosynthesis, pimeloyl-ACP/CoA => biotin (M00123)
  Denitrification, nitrate => nitrogen (M00529)
  Cytochrome bc1 complex respiratory unit (M00151)
  Cytochrome c oxidase, prokaryotes (M00155)
  Benzene degradation, benzene => catechol (M00548)
  UDP-Glc biosynthesis, Glc => UDP-Glc (M00549)
  Glycine cleavage system (M00621)
  Assimilatory nitrate reduction, nitrate => ammonia (M00531)
  Benzoate degradation, benzoate => catechol / methylbenzoate => methylcatechol (M00551)
  Sulfur oxidation, SOX system, thiosulfate => sulfate (M00595)
  Isoleucine biosynthesis, threonine => 2-oxobutanoate => isoleucine (M00570)
  Pimeloyl-ACP biosynthesis, BioC-BioH pathway, malonyl-ACP => pimeloyl-ACP (M00572)
  Catechol meta-cleavage, catechol => acetyl-CoA / 4-methylcatechol => propanoyl-CoA (M00569)
  F-type ATPase, prokaryotes and chloroplasts (M00157)
  Phosphate acetyltransferase-acetate kinase pathway, acetyl-CoA => acetate (M00579)
  Leucine biosynthesis, 2-oxoisovalerate => 2-oxoisocaproate (M00432)
  Fatty acid biosynthesis, initiation (M00082)
  Fatty acid biosynthesis, elongation (M00083)
  CAM (Crassulacean acid metabolism), dark (M00168)
  Pyruvate oxidation, pyruvate => acetyl-CoA (M00307)
  beta-Oxidation (M00087)
  Phosphatidylethanolamine (PE) biosynthesis, PA => PS => PE (M00093)
  Reductive pentose phosphate cycle (Calvin cycle) (M00165)
  Nitrogen fixation, nitrogen => ammonia (M00175)
  Arginine biosynthesis, ornithine => arginine (M00844)
  dTDP-L-Rha biosynthesis, Glc-1P => dTDP-L-Rha (M00793)
  Glycogen biosynthesis, glucose-1P => glycogen/starch (M00854)
  Lipoic acid biosynthesis, plants and bacteria, octanoyl-ACP => dihydrolipoyl-E2/H (M00881)
  Molybdenum cofactor biosynthesis, GTP => molybdenum cofactor (M00880)
  UDP-GlcNAc biosynthesis, prokaryotes, Fru-6P => UDP-GlcNAc (M00909)
  Ubiquinone biosynthesis, O2-independent, prokaryotes, chorismate (+ polyprenyl-PP) => ubiquinol (M00989)
  UDP-MurNAc biosynthesis, Fru-6P => UDP-MurNAc (M00995)
  PreQ1 biosynthesis, GTP => 7-Aminomethyl-7-deazaguanine (M00988)
  UDP-GlcA/GalA biosynthesis, UDP-Glc => UDP-GlcA => UDP-GalA (M00999)
  Sulfide oxidation, sulfide => sulfur (M00985)
  GDP-Man biosynthesis, Fru-6P => GDP-Man (M01000)

## Related pathways
  Glycolysis / Gluconeogenesis; Citrate cycle (TCA cycle); Pentose phosphate pathway; Pentose and glucuronate interconversions; Fructose and mannose metabolism; Galactose metabolism; Ascorbate and aldarate metabolism; Fatty acid biosynthesis; Fatty acid degradation; Ubiquinone and other terpenoid-quinone biosynthesis; Oxidative phosphorylation; Arginine biosynthesis; Purine metabolism; Pyrimidine metabolism; Alanine, aspartate and glutamate metabolism; Glycine, serine and threonine metabolism; Monobactam biosynthesis; Cysteine and methionine metabolism; Valine, leucine and isoleucine degradation; Valine, leucine and isoleucine biosynthesis; Lysine biosynthesis; Lysine degradation; Arginine and proline metabolism; Carbapenem biosynthesis; Histidine metabolism; Tyrosine metabolism; Phenylalanine metabolism; Chlorocyclohexane and chlorobenzene degradation; Benzoate degradation; Fluorobenzoate degradation; Tryptophan metabolism; Phenylalanine, tyrosine and tryptophan biosynthesis; Novobiocin biosynthesis; beta-Alanine metabolism; Taurine and hypotaurine metabolism; Selenocompound metabolism; D-Amino acid metabolism; Glutathione metabolism; Starch and sucrose metabolism; Amino sugar and nucleotide sugar metabolism; Streptomycin biosynthesis; Polyketide sugar unit biosynthesis; Acarbose and validamycin biosynthesis; Lipopolysaccharide biosynthesis; O-Antigen nucleotide sugar biosynthesis; Exopolysaccharide biosynthesis; Peptidoglycan biosynthesis; Teichoic acid biosynthesis; Glycerolipid metabolism; Inositol phosphate metabolism; Glycerophospholipid metabolism; Ether lipid metabolism; alpha-Linolenic acid metabolism; Pyruvate metabolism; Dioxin degradation; Xylene degradation; Toluene degradation; Chloroalkane and chloroalkene degradation; Naphthalene degradation; Aminobenzoate degradation; Glyoxylate and dicarboxylate metabolism; Nitrotoluene degradation; Propanoate metabolism; Ethylbenzene degradation; Styrene degradation; Butanoate metabolism; C5-Branched dibasic acid metabolism; One carbon pool by folate; Methane metabolism; Carbon fixation in photosynthetic organisms; Carbon fixation pathways in prokaryotes; Thiamine metabolism; Riboflavin metabolism; Vitamin B6 metabolism; Nicotinate and nicotinamide metabolism; Pantothenate and CoA biosynthesis; Biotin metabolism; Lipoic acid metabolism; Folate biosynthesis; Atrazine degradation; Porphyrin metabolism; Terpenoid backbone biosynthesis; Carotenoid biosynthesis; Pinene, camphor and geraniol degradation; Nitrogen metabolism; Sulfur metabolism; Caprolactam degradation; Biosynthesis of various plant secondary metabolites; Biosynthesis of unsaturated fatty acids; Biosynthesis of siderophore group nonribosomal peptides
